One subsystem of Glycine_max_SEED_model (dengxiao01/model_contorl), a genome-scale metabolic model of Glycine max: 4 reactions and 4 genes.
The model file names no subsystems; reactions are grouped by the subsystem or pathway that their identifiers have in BiGG, VMH, KEGG or MetaCyc, so a group may be only a fragment of its pathway.

reaction | equation | compartment | EC | gene rule | PMID
RXN-9241 | O2 + 2 H+ + 2-methoxy-6-(all-trans-nonaprenyl)phenol → H2O + 2-methoxy-6-all trans-nonaprenyl-1,4-benzoquinol | mitochondria_0 | 1.14.3.- | unknown gene | -
RXN-9242 | S-Adenosyl-L-methionine + 2-methoxy-6-all trans-nonaprenyl-1,4-benzoquinol → S-Adenosyl-homocysteine + H+ + 2-methoxy-3-methyl-6-all-trans-nonaprenyl-1,4-benzoquinol | mitochondria_0 | 2.1.1.201 | Glyma.07G028400.1 or Glyma.08G214400.1 | -
3 Demethylubiquinone 9 3 O methyltransferase m0 | S-Adenosyl-L-methionine + 3-demethylubiquinol-9 ⇌ S-Adenosyl-homocysteine + H+ + 2,3-dimethoxy-5-methyl-6-[(2E,6E,10E,14E,18E,22E,26E,30E)-3,7,11,15,19,23,27,31,35-nonamethylhexatriaconta-2,6,10,14,18,22,26,30,34-nonaen-1-yl]benzene-1,4-diol | mitochondria_0 | 2.1.1.64 | Glyma.14G026600.1 or Glyma.02G288400.1 | -
RXN-9243 | NADH + O2 + H+ + 2-methoxy-3-methyl-6-all-trans-nonaprenyl-1,4-benzoquinol ⇌ H2O + NAD + 3-demethylubiquinol-9 | mitochondria_0 | 1.14.-.- | unknown gene | -

Subsystem: ubiquinol-9 biosynthesis (prokaryotic)